Transport in an organism or community that the file does not name
Subsystem of SRR9205879.asm1 (Gibbons-Lab/2021_microbiome_course_data), a genome-scale metabolic model of an organism or community that the file does not name. It holds 131 reactions and 87 genes.
The model file names no subsystems; reactions are grouped by the subsystem or pathway that their identifiers have in BiGG, VMH, KEGG or MetaCyc, so a group may be only a fragment of its pathway.

1. 3  AMP transport inout via proton symport
   3 AMP [extracellular space] + H+ [extracellular space] → 3 AMP [cytosol] + H+ [cytosol]
   MetaNetX MNXR94856

2. 3  CMP transport in via proton symport
   3 CMP [extracellular space] + H+ [extracellular space] → 3 CMP [cytosol] + H+ [cytosol]
   MetaNetX MNXR94860

3. 3 methylbutanoic acid transport H symport
   3 methylbutanoic acid [cytosol] + H+ [cytosol] ⇌ 3 methylbutanoic acid [extracellular space] + H+ [extracellular space]

4. 3  UMP transport in via proton symport
   3 UMP [extracellular space] + H+ [extracellular space] → 3 UMP [cytosol] + H+ [cytosol]
   MetaNetX MNXR94982

5. Trans-4-Hydroxy-L-proline transport (transport mechanism unknown - evidence from biolog data)
   Trans 4 Hydroxy L proline [extracellular space] ⇌ Trans 4 Hydroxy L proline [cytosol]

6. 5 Methylthio D ribose transport inout via proton symport
   5-Methylthio-D-ribose [extracellular space] + H+ [extracellular space] → 5-Methylthio-D-ribose [cytosol] + H+ [cytosol]
   MetaNetX MNXR95090

7. L arabinitol transport via passive diffusion
   L Arabinitol [extracellular space] ⇌ L Arabinitol [cytosol]
   MetaNetX MNXR95190

8. L-alanine transport via ABC system
   L-Alanine [extracellular space] + ATP [cytosol] + H2O [cytosol] → ADP [cytosol] + L-Alanine [cytosol] + H+ [cytosol] + Phosphate [cytosol]
   Genes: k141_0_7 or k141_36_50 or k141_49_354
   MetaNetX MNXR95703

9. L-arabinose transport via proton symport
   L-Arabinose [extracellular space] + H+ [extracellular space] → L-Arabinose [cytosol] + H+ [cytosol]
   Genes: k141_49_7 or k141_49_86
   MetaNetX MNXR95936

10. L asparagine reversible transport via proton symport
   L-Asparagine [extracellular space] + H+ [extracellular space] → L-Asparagine [cytosol] + H+ [cytosol]
   Genes: k141_21_82
   MetaNetX MNXR96066

11. L-aspartate transport via ABC system, EC 3.6.3.21
   L-Aspartate [extracellular space] + ATP [cytosol] + H2O [cytosol] → ADP [cytosol] + L-Aspartate [cytosol] + H+ [cytosol] + Phosphate [cytosol]
   Genes: k141_0_7 or k141_49_354
   Rhea 29039, 29040; MetaNetX MNXR96103

12. L aspartate reversible transport via proton symport
   L-Aspartate [extracellular space] + H+ [extracellular space] → L-Aspartate [cytosol] + H+ [cytosol]
   Genes: k141_21_82
   MetaNetX MNXR96106

13. Biotin ABC transporter
   ATP [cytosol] + Biotin [extracellular space] + H2O [cytosol] → ADP [cytosol] + Biotin [cytosol] + H+ [cytosol] + Phosphate [cytosol]
   Genes: k141_58_8

14. Calcium efflux  via ABC system, EC 3.6.3.8
   ATP [cytosol] + Calcium [cytosol] + H2O [cytosol] → ADP [cytosol] + Calcium [extracellular space] + H+ [cytosol] + Phosphate [cytosol]
   Genes: k141_59_15
   Rhea 18105, 18106; MetaNetX MNXR96435

15. Cytochrome c peroxidase
   2 Ferrocytochrome c C42H53FeN8O6S2 [cytosol] + Hydrogen peroxide [periplasm] → 2 Ferricytochrome c C42H52FeN8O6S2 [cytosol] + 2 H2O [periplasm]
   Genes: k141_64_13

16. Cadmium transport out via ABC system, EC 3.6.3.3, 3.6.3.46
   ATP [cytosol] + Cadmium [cytosol] + H2O [cytosol] → ADP [cytosol] + Cadmium [extracellular space] + H+ [cytosol] + Phosphate [cytosol]
   Genes: k141_38_126 or k141_64_334
   Rhea 12132, 12133; MetaNetX MNXR96495

17. Choline transport via ABC system
   ATP [cytosol] + Choline [extracellular space] + H2O [cytosol] → ADP [cytosol] + Choline [cytosol] + H+ [cytosol] + Phosphate [cytosol]
   Genes: k141_55_409 or (k141_55_128 and k141_55_409)
   Rhea 38715, 38716; MetaNetX MNXR96691

18. Choline sulfate transport in via ABC system
   ATP [cytosol] + Choline sulfate [extracellular space] + H2O [cytosol] → ADP [cytosol] + Choline sulfate [cytosol] + H+ [cytosol] + Phosphate [cytosol]
   Genes: k141_55_409
   MetaNetX MNXR96706

19. Cresol transport via diffusion
   4-Cresol [cytosol] → 4-Cresol [extracellular space]

20. L-cysteine transport via ABC system, EC 3.6.3.21
   ATP [cytosol] + L-Cysteine [extracellular space] + H2O [cytosol] → ADP [cytosol] + L-Cysteine [cytosol] + H+ [cytosol] + Phosphate [cytosol]
   Genes: k141_0_7 or k141_36_48 or k141_49_354
   Rhea 29783, 29784; MetaNetX MNXR97025

21. Major Facilitator(MFS) TCDB:2.A.1.14.6
   Chloride [extracellular space] ⇌ Chloride [cytosol]
   Genes: k141_14_348
   Rhea 29823, 29824; MetaNetX MNXR96797

22. D-alanine transport via proton symport
   D-Alanine [extracellular space] + H+ [extracellular space] → D-Alanine [cytosol] + H+ [cytosol]
   Genes: k141_14_62
   Rhea 28903, 28904; MetaNetX MNXR97135

23. Dodecanoate transport via proton symport
   Dodecanoate (n-C12:0) [periplasm] + H+ [periplasm] → Dodecanoate (n-C12:0) [cytosol] + H+ [cytosol]
   MetaNetX MNXR97210

24. 5-Deoxy-D-ribose transport by diffusion
   5'-deoxyribose [cytosol] → 5'-deoxyribose [extracellular space]

25. D-serine transport via proton symport
   H+ [extracellular space] + D-Serine [extracellular space] → H+ [cytosol] + D-Serine [cytosol]
   Genes: k141_14_62
   MetaNetX MNXR97798

26. 1-deoxy-d-xyluose transport
   1-deoxy-D-xylulose [extracellular space] ⇌ 1-deoxy-D-xylulose [periplasm]
   Rhea 28446, 28447; MetaNetX MNXR97833

27. Iron (II) transport via ABC system
   ATP [cytosol] + Fe2+ [extracellular space] + H2O [cytosol] → ADP [cytosol] + Fe2+ [cytosol] + H+ [cytosol] + Phosphate [cytosol]
   Genes: k141_38_61 or k141_64_142 or (k141_38_194 and k141_64_142)
   MetaNetX MNXR99504

28. Iron (III) transport via ABC system, EC 3.6.3.30
   ATP [cytosol] + Iron (Fe3+) [extracellular space] + H2O [cytosol] → ADP [cytosol] + Iron (Fe3+) [cytosol] + H+ [cytosol] + Phosphate [cytosol]
   Genes: k141_10_144 or k141_11_91 or k141_16_20 or k141_38_194 or k141_46_152 or k141_55_302 or k141_64_142 or (k141_16_20 and k141_38_194) or (k141_38_194 and k141_46_152) or (k141_38_194 and k141_64_142)
   Rhea 12332, 12333; MetaNetX MNXR99525

29. Iron  III  dicitrate transport via ABC system
   ATP [cytosol] + 2 Citrate [extracellular space] + Iron (Fe3+) [extracellular space] + H2O [cytosol] → ADP [cytosol] + 2 Citrate [cytosol] + Iron (Fe3+) [cytosol] + H+ [cytosol] + Phosphate [cytosol]
   Genes: k141_16_20 or k141_38_194 or k141_39_6 or k141_64_143 or (k141_16_20 and k141_64_143)
   MetaNetX MNXR99538

30. D-fructose transport in via proton symport (periplasm)
   D-Fructose [periplasm] + H+ [periplasm] → D-Fructose [cytosol] + H+ [cytosol]
   Genes: k141_64_18
   MetaNetX MNXR99664

31. Galactomannan transport via ABC system
   ATP [cytosol] + Galactomannan(n=4 repeat units mannose, alpha-1,4 man) [extracellular space] + H2O [cytosol] → ADP [cytosol] + Galactomannan(n=4 repeat units mannose, alpha-1,4 man) [cytosol] + H+ [cytosol] + Phosphate [cytosol]
   Genes: k141_36_48
   MetaNetX MNXR99989

32. Galactomannan transport via ABC system
   ATP [cytosol] + Galactomannan(n=6 repeat units mannose, alpha-1,4 man) [extracellular space] + H2O [cytosol] → ADP [cytosol] + Galactomannan(n=6 repeat units mannose, alpha-1,4 man) [cytosol] + H+ [cytosol] + Phosphate [cytosol]
   Genes: k141_36_48
   MetaNetX MNXR99994

33. D-Galacturonate transport (transport mechanism unknown - evidence from biolog data)
   D-Galacturonate [extracellular space] ⇌ D-Galacturonate [cytosol]

34. D-galacturonate transport via proton symport, reversible
   D-Galacturonate [extracellular space] + H+ [extracellular space] → D-Galacturonate [cytosol] + H+ [cytosol]
   Genes: k141_49_53
   MetaNetX MNXR100020

35. D galactose transport in via proton symport
   D-Galactose [extracellular space] + H+ [extracellular space] → D-Galactose [cytosol] + H+ [cytosol]
   Genes: k141_29_2 or k141_45_5 or k141_49_7
   Rhea 29019, 29020; MetaNetX MNXR100026

36. Glucomannan transport via ABC system
   ATP [cytosol] + Glucomannan (n=4 repeat units, glc beta-1,4 man) [extracellular space] + H2O [cytosol] → ADP [cytosol] + Glucomannan (n=4 repeat units, glc beta-1,4 man) [cytosol] + H+ [cytosol] + Phosphate [cytosol]
   Genes: k141_36_48
   MetaNetX MNXR100182

37. Glucomannan transport via ABC system
   ATP [cytosol] + Glucomannan (n=6 repeat units, glc beta-1,4 man) [extracellular space] + H2O [cytosol] → ADP [cytosol] + Glucomannan (n=6 repeat units, glc beta-1,4 man) [cytosol] + H+ [cytosol] + Phosphate [cytosol]
   Genes: k141_36_48
   MetaNetX MNXR100187

38. D-glucuronate transport via proton symport, reversible
   D-Glucuronate [extracellular space] + H+ [extracellular space] → D-Glucuronate [cytosol] + H+ [cytosol]
   Genes: k141_49_53
   Rhea 28955, 28956; MetaNetX MNXR100234

39. L-glutamine transport via ABC system, EC 3.6.3.21
   ATP [cytosol] + L-Glutamine [extracellular space] + H2O [cytosol] → ADP [cytosol] + L-Glutamine [cytosol] + H+ [cytosol] + Phosphate [cytosol]
   Genes: k141_0_7 or k141_12_46 or k141_36_48 or k141_49_354 or k141_55_128
   Rhea 29895, 29896; MetaNetX MNXR100258

40. Glucan transport via ATP transporter
   ATP [cytosol] + Beta-1,3/1,4-glucan (Barley, n=6, Glc beta1->3,4 Glc) [extracellular space] + H2O [cytosol] → ADP [cytosol] + Beta-1,3/1,4-glucan (Barley, n=6, Glc beta1->3,4 Glc) [cytosol] + H+ [cytosol] + Phosphate [cytosol]
   MetaNetX MNXR100279

41. Glucan transport via ATP transporter
   ATP [cytosol] + Beta-1,3/1,4-glucan (Barley, n=4, Glc beta1->3,4 Glc) [extracellular space] + H2O [cytosol] → ADP [cytosol] + Beta-1,3/1,4-glucan (Barley, n=4, Glc beta1->3,4 Glc) [cytosol] + H+ [cytosol] + Phosphate [cytosol]
   MetaNetX MNXR100280

42. L-glutamate transport via ABC system, EC 3.6.3.21
   ATP [cytosol] + L-Glutamate [extracellular space] + H2O [cytosol] → ADP [cytosol] + L-Glutamate [cytosol] + H+ [cytosol] + Phosphate [cytosol]
   Genes: k141_0_7 or k141_49_354 or k141_49_450
   Rhea 29035, 29036; MetaNetX MNXR100299

43. Glycine betaine transport via ABC system
   ATP [cytosol] + Glycine betaine [extracellular space] + H2O [cytosol] → ADP [cytosol] + Glycine betaine [cytosol] + H+ [cytosol] + Phosphate [cytosol]
   Genes: k141_55_409 or (k141_55_128 and k141_55_409) or (k141_55_408 and k141_55_409) or (k141_55_407 and k141_55_408 and k141_55_409)
   Rhea 32783, 32784; MetaNetX MNXR100314

44. Glycine transport via ABC system
   ATP [cytosol] + Glycine [periplasm] + H2O [cytosol] → ADP [cytosol] + Glycine [cytosol] + H+ [cytosol] + Phosphate [cytosol]
   Genes: k141_11_91 or k141_49_354
   MetaNetX MNXR100367

45. Glutathione transport
   ATP [cytosol] + Reduced glutathione [extracellular space] + H2O [cytosol] → ADP [cytosol] + Reduced glutathione [cytosol] + H+ [cytosol] + Phosphate [cytosol]
   Genes: k141_36_48 or k141_49_354

46. H2s transport (diffusion)
   Hydrogen sulfide [cytosol] ⇌ Hydrogen sulfide [extracellular space]
   Genes: none (spontaneous)
   MetaNetX MNXR100494

47. Bicarbonate transport via ABC
   ATP [cytosol] + H2O [cytosol] + Bicarbonate [extracellular space] → ADP [cytosol] + H+ [cytosol] + Bicarbonate [cytosol] + Phosphate [cytosol]
   Genes: k141_12_33
   MetaNetX MNXR96227

48. Heme transport via ABC system, EC 3.6.3.41
   ATP [cytosol] + H2O [cytosol] + Protoheme [extracellular space] → ADP [cytosol] + H+ [cytosol] + Protoheme [cytosol] + Phosphate [cytosol]
   Genes: k141_22_22 or k141_38_194
   Rhea 19261, 19262; MetaNetX MNXR100597

49. L-histidine transport via ABC system, EC 3.6.3.21
   ATP [cytosol] + H2O [cytosol] + L-Histidine [extracellular space] → ADP [cytosol] + H+ [cytosol] + L-Histidine [cytosol] + Phosphate [cytosol]
   Genes: k141_0_7 or k141_36_48 or k141_49_354
   Rhea 29891, 29892; MetaNetX MNXR100644

50. Hydroxymethl pyrimidine phosphate ABC transport
   4-Amino-5-hydroxymethyl-2-methylpyrimidine [extracellular space] + ATP [cytosol] + H2O [cytosol] → 4-Amino-5-hydroxymethyl-2-methylpyrimidine [cytosol] + ADP [cytosol] + H+ [cytosol] + Phosphate [cytosol]
   Genes: k141_12_33 or k141_55_396

51. Na+/succinate symporter
   Sodium [extracellular space] + Succinate [extracellular space] → Sodium [cytosol] + Succinate [cytosol]
   Genes: k141_38_31

52. L-isoleucine transport via ABC system
   ATP [cytosol] + H2O [cytosol] + L-Isoleucine [extracellular space] → ADP [cytosol] + H+ [cytosol] + L-Isoleucine [cytosol] + Phosphate [cytosol]
   Genes: k141_0_7 or k141_36_50 or k141_49_354
   Rhea 29819, 29820; MetaNetX MNXR100821

53. Inositol transport in via proton symport
   H+ [extracellular space] + Myo-Inositol [extracellular space] → H+ [cytosol] + Myo-Inositol [cytosol]
   Genes: k141_49_7
   MetaNetX MNXR100841

54. Lactose transport via ABC system (import)
   ATP [cytosol] + H2O [cytosol] + Lactose [extracellular space] → ADP [cytosol] + H+ [cytosol] + Lactose [cytosol] + Phosphate [cytosol]
   MetaNetX MNXR101024

55. L-leucine transport via ABC system
   ATP [cytosol] + H2O [cytosol] + L-Leucine [extracellular space] → ADP [cytosol] + H+ [cytosol] + L-Leucine [cytosol] + Phosphate [cytosol]
   Genes: k141_0_7 or k141_36_50 or k141_49_354
   Rhea 29807, 29808; MetaNetX MNXR101054

56. L leucine reversible transport via proton symport
   H+ [extracellular space] + L-Leucine [extracellular space] → H+ [cytosol] + L-Leucine [cytosol]
   Genes: k141_49_247
   MetaNetX MNXR101055

57. Lipoate transport via proton symport
   H+ [extracellular space] + Lipoate [extracellular space] → H+ [cytosol] + Lipoate [cytosol]
   Genes: k141_12_67

58. Laminoribiose transport via ABC-transporter
   ATP [cytosol] + H2O [cytosol] + Laminaribiose [extracellular space] → ADP [cytosol] + H+ [cytosol] + Laminaribiose [cytosol] + Phosphate [cytosol]
   MetaNetX MNXR101099

59. D-Malate transport (transport mechanism unknown - evidence from biolog data)
   D-Malate [extracellular space] ⇌ D-Malate [cytosol]

60. L malate reversible transport via proton symport
   H+ [extracellular space] + L-Malate [extracellular space] → H+ [cytosol] + L-Malate [cytosol]
   Genes: k141_21_82
   MetaNetX MNXR101372

61. Namalate symporter
   L-Malate [extracellular space] + Sodium [extracellular space] → L-Malate [cytosol] + Sodium [cytosol]
   Genes: k141_38_31
   MetaNetX MNXR101368

62. Mannotetraose transport via ABC transporter
   ATP [cytosol] + H2O [cytosol] + Mannotetraose [extracellular space] → ADP [cytosol] + H+ [cytosol] + Mannotetraose [cytosol] + Phosphate [cytosol]
   MetaNetX MNXR101399

63. Melibiose transport (transport mechanism unknown - evidence from biolog data)
   Melibiose [extracellular space] ⇌ Melibiose [cytosol]

64. L methionine R oxide transport via ABC system
   ATP [cytosol] + H2O [cytosol] + L methionine R oxide [extracellular space] → ADP [cytosol] + H+ [cytosol] + L methionine R oxide [cytosol] + Phosphate [cytosol]
   Genes: k141_49_354 or k141_55_409
   MetaNetX MNXR101487

65. L methionine S oxide transport via ABC system
   ATP [cytosol] + H2O [cytosol] + L Methionine S oxide [extracellular space] → ADP [cytosol] + H+ [cytosol] + L Methionine S oxide [cytosol] + Phosphate [cytosol]
   Genes: k141_49_354 or k141_55_409
   MetaNetX MNXR101482

66. L-methionine transport via ABC system
   ATP [cytosol] + H2O [cytosol] + L-Methionine [extracellular space] → ADP [cytosol] + H+ [cytosol] + L-Methionine [cytosol] + Phosphate [cytosol]
   Genes: k141_0_7 or k141_22_5 or k141_49_354 or k141_55_128 or k141_55_409
   Rhea 29779, 29780; MetaNetX MNXR101489

67. Na+/fumarate symporter
   Fumarate [extracellular space] + Sodium [extracellular space] → Fumarate [cytosol] + Sodium [cytosol]
   Genes: k141_38_31

68. Methanesulfonate transport via ABC system
   ATP [cytosol] + H2O [cytosol] + Methanesulfonate [extracellular space] → ADP [cytosol] + H+ [cytosol] + Methanesulfonate [cytosol] + Phosphate [cytosol]
   Genes: k141_64_377
   MetaNetX MNXR101741

69. NADH: quinone oxidoreductas, NQR-type
   4 H+ [cytosol] + Sodium [cytosol] + NADH [cytosol] + Ubiquinone-8 [cytosol] → 3 H+ [periplasm] + Sodium [periplasm] + NAD+ [cytosol] + Ubiquinol-8 [cytosol]
   Genes: k141_64_350 and k141_64_351 and k141_64_352 and k141_64_354
   MetaNetX MNXR101878

70. Potassium/sodium symport system (periplasm)
   Potassium [periplasm] + Sodium [periplasm] → Potassium [cytosol] + Sodium [cytosol]
   Genes: k141_38_171

71. Potassium transport via uniport (facilitated diffusion)
   Potassium [extracellular space] ⇌ Potassium [cytosol]
   Genes: k141_14_52
   Rhea 29463, 29464; MetaNetX MNXR100950

72. NAKtr
   Potassium [cytosol] + Sodium [extracellular space] → Potassium [extracellular space] + Sodium [cytosol]
   Genes: k141_38_115
   MetaNetX MNXR101907

73. Potassium ABC transporter, EC 3.6.3.10, 3.6.3.12
   ATP [cytosol] + H2O [cytosol] + Potassium [extracellular space] → ADP [cytosol] + H+ [cytosol] + Potassium [cytosol] + Phosphate [cytosol]
   Genes: k141_12_107 or k141_49_334 or k141_49_335 or (k141_49_334 and k141_49_335) or (k141_49_333 and k141_49_334 and k141_49_335)
   Rhea 16777, 16778; MetaNetX MNXR100657

74. Sodium proton antiporter (H:NA is 2)
   2 H+ [extracellular space] + Sodium [cytosol] → 2 H+ [cytosol] + Sodium [extracellular space]
   Genes: k141_45_9 or k141_49_75 or (k141_38_68 and k141_45_9)
   Rhea 29251, 29252; MetaNetX MNXR101915

75. Octadecenoate transport via proton symport
   H+ [periplasm] + Octadecenoate (n-C18:1) [periplasm] → H+ [cytosol] + Octadecenoate (n-C18:1) [cytosol]
   MetaNetX MNXR102143

76. OXAt_1
   Oxalate [extracellular space] ⇌ Oxalate [cytosol]

77. PIMEtr
   Pimelate [extracellular space] → Pimelate [cytosol]
   MetaNetX MNXR102846

78. Phosphate transport via ABC system, EC 3.6.3.27
   ATP [cytosol] + H2O [cytosol] + Phosphate [extracellular space] → ADP [cytosol] + H+ [cytosol] + 2 Phosphate [cytosol]
   Genes: k141_55_18 or k141_55_19 or k141_55_20 or k141_55_21 or (k141_55_18 and k141_55_19) or (k141_55_18 and k141_55_20) or (k141_55_18 and k141_55_19 and k141_55_20) or (k141_55_18 and k141_55_19 and k141_55_21) or (k141_55_18 and k141_55_20 and k141_55_21) or (k141_55_18 and k141_55_19 and k141_55_20 and k141_55_21)
   Rhea 24440, 24441; MetaNetX MNXR102870

79. Phosphate transport in/out via three Na+ symporter
   3 Sodium [extracellular space] + Phosphate [extracellular space] → 3 Sodium [cytosol] + Phosphate [cytosol]
   Genes: k141_59_18
   MetaNetX MNXR102874

80. Inorganic diphosphatase (sodium translocation)
   H2O [cytosol] + Sodium [cytosol] + Diphosphate [cytosol] → H+ [cytosol] + Sodium [extracellular space] + 2 Phosphate [cytosol]
   Genes: k141_49_590
   MetaNetX MNXR103072

81. Diphosphate transport in via ABC system
   ATP [cytosol] + H2O [cytosol] + Diphosphate [extracellular space] → ADP [cytosol] + H+ [cytosol] + Phosphate [cytosol] + Diphosphate [cytosol]
   Genes: k141_55_18 and k141_55_20 and k141_55_21
   MetaNetX MNXR103111

82. L-proline transport via ABC system
   ATP [cytosol] + H2O [cytosol] + L-Proline [extracellular space] → ADP [cytosol] + H+ [cytosol] + Phosphate [cytosol] + L-Proline [cytosol]
   Genes: k141_0_7 or k141_49_354 or (k141_55_408 and k141_55_409) or (k141_55_407 and k141_55_408 and k141_55_409)
   Rhea 29815, 29816; MetaNetX MNXR103210

83. Putrescine transport via ABC system, EC 3.6.3.31
   ATP [cytosol] + H2O [cytosol] + Putrescine [extracellular space] → ADP [cytosol] + H+ [cytosol] + Phosphate [cytosol] + Putrescine [cytosol]
   Genes: k141_10_144 or (k141_10_142 and k141_10_144) or (k141_10_143 and k141_10_144) or (k141_10_141 and k141_10_142 and k141_10_144) or (k141_10_141 and k141_10_142 and k141_10_143 and k141_10_144)
   Rhea 29995, 29996; MetaNetX MNXR103338

84. Agmatine/putrescine antiporter (periplasm)
   Agmatine [periplasm] + Putrescine [cytosol] ⇌ Agmatine [cytosol] + Putrescine [periplasm]
   MetaNetX MNXR95553

85. Raffinose transport in via proton symport
   H+ [extracellular space] + Raffinose [extracellular space] → H+ [cytosol] + Raffinose [cytosol]
   MetaNetX MNXR103416

86. Riboflavin transport in via proton symport
   H+ [extracellular space] + Riboflavin C17H20N4O6 [extracellular space] → H+ [cytosol] + Riboflavin C17H20N4O6 [cytosol]
   Genes: k141_58_8
   MetaNetX MNXR104030

87. L-Rhamnose transport (transport mechanism unknown - evidence from biolog data)
   L-Rhamnose [extracellular space] ⇌ L-Rhamnose [cytosol]

88. SALCt
   Salicylate [extracellular space] ⇌ Salicylate [cytosol]

89. L-serine transport via ABC system (periplasm)
   ATP [cytosol] + H2O [cytosol] + L-Serine [periplasm] → ADP [cytosol] + H+ [cytosol] + Phosphate [cytosol] + L-Serine [cytosol]
   Genes: k141_11_91
   MetaNetX MNXR104351

90. Siderophore Mediated Iron Acquisition: Staphyloferrin B transport via ABC
   ATP [cytosol] + H2O [cytosol] + Iron bound extracellular staphyloferrin A [extracellular space] → ADP [cytosol] + Fe2+ [cytosol] + H+ [cytosol] + Phosphate [cytosol] + Staphyloferrin A [cytosol]
   Genes: k141_38_194 and k141_64_142

91. Siderophore Mediated Iron Acquisition: Staphyloferrin A export
   ATP [cytosol] + H2O [cytosol] + Staphyloferrin A [cytosol] → ADP [cytosol] + H+ [cytosol] + Phosphate [cytosol] + Staphyloferrin A [extracellular space]
   Genes: k141_64_142

92. Sulfate transport in via proton symport
   H+ [extracellular space] + Sulfate [extracellular space] → H+ [cytosol] + Sulfate [cytosol]
   Genes: k141_8_17
   Rhea 28574, 28575; MetaNetX MNXR104466

93. Spermidine transport via ABC system, EC 3.6.3.31
   ATP [cytosol] + H2O [cytosol] + Spermidine [extracellular space] → ADP [cytosol] + H+ [cytosol] + Phosphate [cytosol] + Spermidine [cytosol]
   Genes: k141_10_142 or k141_10_144 or (k141_10_142 and k141_10_144) or (k141_10_143 and k141_10_144) or (k141_10_141 and k141_10_142 and k141_10_144) or (k141_10_141 and k141_10_142 and k141_10_143 and k141_10_144)
   Rhea 29999, 30000; MetaNetX MNXR104494

94. Sulfate transport via ABC system, EC 3.6.3.25
   ATP [cytosol] + H2O [cytosol] + Sulfate [extracellular space] → ADP [cytosol] + H+ [cytosol] + Phosphate [cytosol] + Sulfate [cytosol]
   Genes: k141_36_48 or k141_64_321 or k141_8_17
   Rhea 10192, 10193; MetaNetX MNXR104655

95. Sulfur diffusion
   Sulfur [extracellular space] ⇌ Sulfur [cytosol]
   Genes: none (spontaneous)
   MetaNetX MNXR138845

96. D-tartrate transport (transport mechanism unknown - evidence from biolog data)
   D-tartrate [extracellular space] ⇌ D-tartrate [cytosol]

97. Thiamine transport via ABC system
   ATP [cytosol] + H2O [cytosol] + Thiamin [extracellular space] → ADP [cytosol] + H+ [cytosol] + Phosphate [cytosol] + Thiamin [cytosol]
   Genes: k141_12_33 or k141_55_396
   MetaNetX MNXR138862

98. Trithionate transport
   Trithionate [extracellular space] → Trithionate [periplasm]
   MetaNetX MNXR104975

99. Urate permease
   H+ [extracellular space] + Urate [extracellular space] → H+ [cytosol] + Urate [cytosol]
   Genes: k141_14_65 or k141_64_186
   MetaNetX MNXR105146

100. Uracil transport in via proton symport
   H+ [extracellular space] + Uracil [extracellular space] → H+ [cytosol] + Uracil [cytosol]
   Genes: k141_14_65 or k141_64_186
   Rhea 29239, 29240; MetaNetX MNXR105148

101. L-valine transport via ABC system
   ATP [cytosol] + H2O [cytosol] + L-Valine [extracellular space] → ADP [cytosol] + H+ [cytosol] + Phosphate [cytosol] + L-Valine [cytosol]
   Genes: k141_0_7 or k141_36_50 or k141_49_354
   Rhea 29803, 29804; MetaNetX MNXR105187

102. L valine reversible transport via proton symport
   H+ [extracellular space] + L-Valine [extracellular space] → H+ [cytosol] + L-Valine [cytosol]
   Genes: k141_49_247
   MetaNetX MNXR105188

103. Xanthine transport in via proton symport
   H+ [extracellular space] + Xanthine [extracellular space] → H+ [cytosol] + Xanthine [cytosol]
   Genes: k141_14_65 or k141_64_186
   Rhea 29663, 29664; MetaNetX MNXR105227

104. Xylotriose ABC transport
   ATP [cytosol] + H2O [cytosol] + Xylotriose [extracellular space] → ADP [cytosol] + H+ [cytosol] + Phosphate [cytosol] + Xylotriose [cytosol]
   Genes: k141_12_33 and k141_58_13
   MetaNetX MNXR105250

105. Oligo-xylan ABC transport
   ATP [cytosol] + H2O [cytosol] + Xylan (4 backbone units, 1 glcur side chain) [extracellular space] → ADP [cytosol] + H+ [cytosol] + Phosphate [cytosol] + Xylan (4 backbone units, 1 glcur side chain) [cytosol]
   Genes: k141_12_33 and k141_58_13
   MetaNetX MNXR105251

106. Xylobiose ABC transport
   ATP [cytosol] + H2O [cytosol] + Xylobiose [extracellular space] → ADP [cytosol] + H+ [cytosol] + Phosphate [cytosol] + Xylobiose [cytosol]
   Genes: k141_12_33 and k141_58_13
   MetaNetX MNXR105252

107. D-xylose transport via ABC system
   ATP [cytosol] + H2O [cytosol] + D-Xylose [extracellular space] → ADP [cytosol] + H+ [cytosol] + Phosphate [cytosol] + D-Xylose [cytosol]
   Genes: k141_10_53 or (k141_12_33 and k141_58_13)
   Rhea 29899, 29900; MetaNetX MNXR105268

108. D-xylose transport in via proton symport
   H+ [extracellular space] + D-Xylose [extracellular space] → H+ [cytosol] + D-Xylose [cytosol]
   Genes: k141_49_7 or k141_59_50
   Rhea 28959, 28960; MetaNetX MNXR105271

109. Zinc transport via ABC system, EC 3.6.3.5
   ATP [cytosol] + H2O [cytosol] + Zinc [extracellular space] → ADP [cytosol] + H+ [cytosol] + Phosphate [cytosol] + Zinc [cytosol]
   Genes: k141_1_29 or k141_38_126 or k141_64_377 or (k141_12_33 and k141_49_201) or (k141_46_152 and k141_49_201) or (k141_49_201 and k141_58_8) or (k141_49_201 and k141_64_377)
   Rhea 29795, 29796; MetaNetX MNXR105281

110. Facilitated diffusion
   Folate [extracellular space] → Folate [cytosol]
   Genes: k141_58_8
   MetaNetX MNXR105408

111. Acetoin transport via ABC system
   R Acetoin [extracellular space] + ATP [cytosol] + H2O [cytosol] → R Acetoin [cytosol] + ADP [cytosol] + H+ [cytosol] + Phosphate [cytosol]
   Genes: k141_22_5 or (k141_22_8 and k141_58_8)
   MetaNetX MNXR95424

112. Acetoin efflux  via ABC system
   R Acetoin [cytosol] + ATP [cytosol] + H2O [cytosol] → R Acetoin [extracellular space] + ADP [cytosol] + H+ [cytosol] + Phosphate [cytosol]
   Genes: k141_22_8 and k141_58_8
   MetaNetX MNXR95425

113. Cobalt (Co+2) transport via diffusion (extracellular to cytoplasm)
   Co2+ [cytosol] ⇌ Co2+ [extracellular space]
   Genes: k141_38_150 or k141_49_588 or k141_8_56
   Rhea 28578, 28579; MetaNetX MNXR96821

114. Cobalt transport via ABC system
   ATP [cytosol] + Co2+ [extracellular space] + H2O [cytosol] → ADP [cytosol] + Co2+ [cytosol] + H+ [cytosol] + Phosphate [cytosol]
   Genes: k141_11_91 or k141_55_302 or k141_58_30 or k141_64_377
   Rhea 32779, 32780; MetaNetX MNXR96862

115. Copper transport via ABC system, EC 3.6.3.4
   ATP [cytosol] + Copper [extracellular space] + H2O [cytosol] → ADP [cytosol] + Copper [cytosol] + H+ [cytosol] + Phosphate [cytosol]
   Genes: k141_64_334
   Rhea 10376, 10377; MetaNetX MNXR96952

116. Copper export via ATPase, EC 3.6.3.4
   ATP [cytosol] + Copper [cytosol] + H2O [cytosol] → ADP [cytosol] + Copper [extracellular space] + H+ [cytosol] + Phosphate [cytosol]
   Genes: k141_64_334
   Rhea 10376, 10377; MetaNetX MNXR96950

117. LACLt2
   L-Lactate [extracellular space] ⇌ L-Lactate [cytosol]
   Genes: k141_12_56

118. Malate HNa lactate antiporter
   2 H+ [extracellular space] + L-Lactate [cytosol] + L-Malate [extracellular space] + Sodium [cytosol] → 2 H+ [cytosol] + L-Lactate [extracellular space] + L-Malate [cytosol] + Sodium [extracellular space]
   Genes: k141_38_68
   MetaNetX MNXR101369

119. D-methionine transport via ABC system
   ATP [cytosol] + H2O [cytosol] + D-Methionine [extracellular space] → ADP [cytosol] + H+ [cytosol] + D-Methionine [cytosol] + Phosphate [cytosol]
   Genes: k141_22_5 or k141_49_354 or k141_55_128 or k141_55_409 or (k141_36_48 and k141_55_408)
   Rhea 29767, 29768; MetaNetX MNXR101472

120. Methionine antiporter
   H+ [extracellular space] + D-Methionine [cytosol] → H+ [cytosol] + D-Methionine [extracellular space]
   Genes: k141_10_134

121. Magnesium transport via ABC system, EC 3.6.3.2
   ATP [cytosol] + H2O [cytosol] + Magnesium [extracellular space] → ADP [cytosol] + H+ [cytosol] + Magnesium [cytosol] + Phosphate [cytosol]
   Genes: k141_28_25 or k141_49_588
   Rhea 10260, 10261; MetaNetX MNXR101505

122. Magnesium transport in/out via permease (no H+)
   Magnesium [cytosol] ⇌ Magnesium [extracellular space]
   Genes: k141_14_55 or k141_38_150 or k141_49_151 or k141_49_588 or k141_8_56
   Rhea 29827, 29828; MetaNetX MNXR101507

123. Manganese transport via ABC system, EC 3.6.3.35
   ATP [cytosol] + H2O [cytosol] + Manganese [extracellular space] → ADP [cytosol] + H+ [cytosol] + Manganese [cytosol] + Phosphate [cytosol]
   Genes: k141_46_152 or k141_49_201 or k141_55_302 or k141_55_396 or (k141_49_201 and k141_64_377)
   Rhea 17365, 17366; MetaNetX MNXR101680

124. Mn2t
   2 H+ [extracellular space] + Manganese [cytosol] → 2 H+ [cytosol] + Manganese [extracellular space]
   Genes: k141_46_13

125. Manganese transport in via proton symport
   H+ [extracellular space] + Manganese [extracellular space] → H+ [cytosol] + Manganese [cytosol]
   Genes: k141_46_13
   Rhea 29007, 29008; MetaNetX MNXR101681

126. Molybdate transport via ABC system, EC 3.6.3.29
   ATP [cytosol] + H2O [cytosol] + Molybdate [extracellular space] → ADP [cytosol] + H+ [cytosol] + Molybdate [cytosol] + Phosphate [cytosol]
   Genes: k141_20_31 or k141_55_331
   Rhea 22020, 22021; MetaNetX MNXR101689

127. T06232b, EC 3.6.3.29
   ATP [cytosol] + H2O [cytosol] + Molybdate [cytosol] → ADP [cytosol] + H+ [cytosol] + Molybdate [extracellular space] + Phosphate [cytosol]
   Genes: k141_55_331

128. Nickel transport via ABC system, EC 3.6.3.24
   ATP [cytosol] + H2O [cytosol] + Nickel [extracellular space] → ADP [cytosol] + H+ [cytosol] + Nickel [cytosol] + Phosphate [cytosol]
   Genes: k141_49_354 or k141_58_13
   Rhea 15557, 15558; MetaNetX MNXR101959

129. Nickel transport in/out via permease(noH+)
   Nickel [cytosol] ⇌ Nickel [extracellular space]
   Genes: k141_38_150
   Rhea 29831, 29832; MetaNetX MNXR101958

130. D-ribose transport via ABC system, EC 3.6.3.17
   ATP [cytosol] + H2O [cytosol] + D-Ribose [extracellular space] → ADP [cytosol] + H+ [cytosol] + Phosphate [cytosol] + D-Ribose [cytosol]
   Genes: k141_10_53 or k141_12_33
   Rhea 29903, 29904; MetaNetX MNXR104034

131. D ribose transport out via ABC system
   ATP [cytosol] + H2O [cytosol] + D-Ribose [cytosol] → ADP [cytosol] + H+ [cytosol] + Phosphate [cytosol] + D-Ribose [extracellular space]
   Genes: k141_12_33
   Rhea 29903, 29904; MetaNetX MNXR104035

Genes: k141_22_5, k141_22_8, k141_58_8, k141_0_7, k141_36_50, k141_49_354, k141_49_7, k141_49_86, k141_21_82, k141_59_15, k141_64_13, k141_38_126, k141_64_334, k141_55_409, k141_55_128, k141_38_150, k141_49_588, k141_8_56, k141_11_91, k141_55_302, k141_58_30, k141_64_377, k141_36_48, k141_14_348, k141_14_62, k141_38_61, k141_64_142, k141_38_194, k141_10_144, k141_16_20, k141_46_152, k141_39_6, k141_64_143, k141_64_18, k141_49_53, k141_29_2, k141_45_5, k141_12_46, k141_49_450, k141_55_408, k141_55_407, k141_12_33, k141_22_22, k141_55_396, k141_38_31, k141_12_107, k141_49_334, k141_49_335, k141_49_333, k141_14_52, k141_12_56, k141_49_247, k141_12_67, k141_38_68, k141_10_134, k141_28_25, k141_14_55, k141_49_151, k141_49_201, k141_46_13, k141_20_31, k141_55_331, k141_64_350, k141_64_351, k141_64_352, k141_64_354, k141_38_171, k141_38_115, k141_45_9, k141_49_75, k141_58_13, k141_55_18, k141_55_19, k141_55_20, k141_55_21, k141_59_18, k141_49_590, k141_10_142, k141_10_143, k141_10_141, k141_10_53, k141_8_17, k141_64_321, k141_14_65, k141_64_186, k141_59_50, k141_1_29